One subsystem of 1196172.3 (emmamglass/PATHGENN), a genome-scale metabolic model of Listeria monocytogenes serotype 4b str. 02-1289: 8 reactions and 7 genes.
The model file names no subsystems; reactions are grouped by the subsystem or pathway that their identifiers have in BiGG, VMH, KEGG or MetaCyc, so a group may be only a fragment of its pathway.
Gene identifiers with a prefix, such as lmf:LMOf2365_1089, appear to be sequence matches in KEGG and can belong to other species.

reaction | equation | compartment | EC | gene rule | PMID
Pyruvic Carboxylase | ATP + Pyruvate + H2CO3 → ADP + Phosphate + Oxaloacetate + H+ | cytosol | 6.4.1.1 | lmf:LMOf2365_1089 | -
Citrate Synthase | H2O + Acetyl-CoA + Oxaloacetate → CoA + H+ + Citrate | cytosol | 2.3.3.1, 2.3.3.16, 2.3.3.3 | lmf:LMOf2365_1589 | -
Aconitate Hydratase | Citrate ⇌ H2O + cis-Aconitate | cytosol | 4.2.1.3, 4.2.1.4 | lmf:LMOf2365_1662 | -
Aconitate Hydratase, Cytoplasmic, Putative / Citrate Hydro-Lyase/Aconitase, Putative | cis-Aconitate + H2O ⇌ Isocitrate | cytosol | 4.2.1.3 | lmf:LMOf2365_1662 | -
Isocitrate:Nadp+ Oxidoreductase | Isocitrate + NADP ⇌ NADPH + H+ + Oxalosuccinate | cytosol | 1.1.1.42 | lmf:LMOf2365_1588 | -
IDH (ambiguous) | Oxalosuccinate + H+ → CO2 + 2-Oxoglutarate | cytosol | 1.1.1.42, 4.1.1.- | lmf:LMOf2365_1588 | -
Fumarate Hydratase | L-Malate ⇌ Fumarate + H2O | cytosol | 4.2.1.2 | lmf:LMOf2365_2258 | -
Complex_II | Succinate + Q ⇌ QH2 + Fumarate | cytosol | 1.3.5.1 | law:LACWKB8_0528 or lmf:LMOf2365_0376 | -

Subsystem: Citrate cycle (TCA cycle)